Organism: Saccharomyces cerevisiae
Category: Metabolic

Description:
The biosynthesis of cardiolipin (CL) begins in the endoplasmic reticulum. Glycerone phosphate interacts with an NADPH resulting in the release of NADP and glycerol 3-phosphate. Glycerol 3-phosphate reacts with glycerol-3-phosphate O-acyltransferase resulting in the release of 1-acyl-sn-glycerol 3-phosphate (lysophosphatidic acid or LysoPA). The resulting compound reacts with an acyl-CoA via lysophosphatidate acyltransferase, resulting in the release of a phosphatidic acid (PA or 1,2-diacyl-sn-glycerol 3-phosphate). Phosphatidic acid is transported to the mitochondrial outer membrane. Once in, it gets transported into the mitochondrial inner membrane. The phosphatidic acid reacts with cytidine triphosphate through a phosphatidate cytidyltransferase resulting in the release of a CDP-diacylglycerol (CDP-DG). The resulting compound reacts with a glycerol 3-phosphate through a CDP-diacylglycerol-glycerol-3-phosphate 3-phosphatidyltransferase resulting in the release of cytidine monophosphate and phosphatidylglycerophosphate (PGP). PGP reacts with phosphatidylglycerophosphatase GEP4 resulting in the release of phosphatidylglycerol (PG). PG reacts with a CDP-DG through a cardiolipin synthase resulting in the release of CL and cytidine monophosphate. Cardiolipin remodelling begins with the removal of an acyl chain to form 1-monolysocardiolipin (1-MLCL) via the lipase Cld1p. This is followed by the enzyme Taz1p transferring an acyl chain from a phospholipid (e.g. phosphatidylcholine) to reform cardiolipin.

Reactions and transport:
1. Hydrogen Ion + Glycerone phosphate + NADPH => NADP + Glycerol 3-phosphate
2. (2E)-Hexadecenoyl-CoA + Glycerol 3-phosphate => Coenzyme A + 1-palmitoylglycerol 3-phosphate; catalyst: Glycerol-3-phosphate O-acyltransferase (GPT2, SCT1)
3. Palmityl-CoA + 1-palmitoylglycerol 3-phosphate => Coenzyme A + PA(14:1(11Z)/16:1(11Z)); catalyst: oleoyl-CoA: lysophosphatidate acyltransferase (LOA1, ALE1, TGL4, SLC1, TGL5)
4. Transport: PA(14:1(11Z)/16:1(11Z)) [Endoplasmic Reticulum] => PA(14:1(11Z)/16:1(11Z)) [Mitochondrial Outer Membrane]; transporter: ERMES COMPLEX (MMM1, MDM12, MDM10, MDM34)
5. Transport: PA(14:1(11Z)/16:1(11Z)) [Mitochondrial Outer Membrane] => PA(14:1(11Z)/16:1(11Z)) [Inner Membrane]; transporter: Ups1/Mdm35p heterodimer (UPS1, MDM35)
6. Cytidine triphosphate + Hydrogen Ion + PA(14:1(11Z)/16:1(11Z)) => CDP-DG(14:1(11Z)/16:1(11Z)) + Pyrophosphate; catalyst: Phosphatidate cytidylyltransferase (CDS1, TAM41); EC 2.7.7.41
7. CDP-DG(14:1(11Z)/16:1(11Z)) + Glycerol 3-phosphate => Cytidine monophosphate + Hydrogen Ion + PGP(14:1(11Z)/16:1(11Z)); catalyst: CDP-diacylglycerol--glycerol-3-phosphate 3-phosphatidyltransferase (PGS1); EC 2.7.8.5
8. Water + PGP(14:1(11Z)/16:1(11Z)) => PG(14:1(11Z)/16:1(11Z)) + Phosphate; catalyst: Phosphatidylglycerophosphatase GEP4, mitochondrial (GEP4); EC 3.1.3.27
9. PG(14:1(11Z)/16:1(11Z)) + CDP-DG(16:1(11Z)/16:1(9Z)) => Cytidine monophosphate + Hydrogen Ion + CL(14:1(11Z)/16:1(11Z)/16:1(11Z)/16:1(9Z)); catalyst: Cardiolipin synthase (CMP-forming) (CRD1); EC 2.7.8.41
10. CL(14:1(11Z)/16:1(11Z)/16:1(11Z)/16:1(9Z)) => CL(14:1(11Z)/16:1(11Z)/16:1(11Z)/16:1(9Z)) (the change is not specified)
11. CL(14:1(11Z)/16:1(11Z)/16:1(11Z)/16:1(9Z)) => 1-MLCL(0:0/16:0/16:0/16:0); catalyst: lipase Cldp1 (CENPK1137D_3078)
12. 1-MLCL(0:0/16:0/16:0/16:0) => 2-MLCL(16:0/16:0/16:0/0:0)
13. 2-MLCL(16:0/16:0/16:0/0:0) => 2-MLCL(16:0/16:0/16:0/0:0) (the change is not specified)
14. 2-MLCL(16:0/16:0/16:0/0:0) => CL(14:1(11Z)/16:1(11Z)/16:1(11Z)/16:1(9Z)); catalyst: transacylase Taz1p (CENPK1137D_1833)

Proteins:
Glycerol-3-phosphate O-acyltransferase 2 (GPT2, P36148); Glycerol-3-phosphate O-acyltransferase 1 (SCT1, P32784); acyl-CoA:lyso-phospholipid acyltransferase (ALE1, Q08548); Probable 1-acyl-sn-glycerol-3-phosphate acyltransferase (SLC1, P33333); Lipase 4 (TGL4, P36165); Lysophosphatidic acid:oleoyl-CoA acyltransferase 1 (LOA1, Q06508); Lipase 5 (TGL5, Q12043); CDP-diacylglycerol--glycerol-3-phosphate 3-phosphatidyltransferase (PGS1, P25578); Phosphatidate cytidylyltransferase, mitochondrial (TAM41, P53230); Phosphatidylglycerophosphatase GEP4, mitochondrial (GEP4, P38812); Protein UPS1, mitochondrial (UPS1, Q05776); Mitochondrial distribution and morphology protein 34 (MDM34, P53083); Phosphatidate cytidylyltransferase (CDS1, P38221); Mitochondrial distribution and morphology protein 35 (MDM35, O60200); Maintenance of mitochondrial morphology protein 1 (MMM1, P41800); Mitochondrial distribution and morphology protein 10 (MDM10, P18409); Mitochondrial distribution and morphology protein 12 (MDM12, Q92328); Cardiolipin synthase (CMP-forming) (CRD1, Q07560); lipase Cldp1 (CENPK1137D_3078, N1P9W4); transacylase Taz1p (CENPK1137D_1833, N1NWI7)

Metabolites:
(2E)-Hexadecenoyl-CoA; 1-MLCL(0:0/16:0/16:0/16:0); 1-palmitoylglycerol 3-phosphate; 2-MLCL(16:0/16:0/16:0/0:0); CDP-DG(14:1(11Z)/16:1(11Z)); CDP-DG(16:1(11Z)/16:1(9Z)); CL(14:1(11Z)/16:1(11Z)/16:1(11Z)/16:1(9Z)); Coenzyme A; Cytidine monophosphate; Cytidine triphosphate; Glycerol 3-phosphate; Glycerone phosphate; Hydrogen Ion; NADP; NADPH; PA(14:1(11Z)/16:1(11Z)); PG(14:1(11Z)/16:1(11Z)); PGP(14:1(11Z)/16:1(11Z)); Palmityl-CoA; Phosphate; Pyrophosphate; Water

Pathway: Cardiolipin Biosynthesis CL(14:1(11Z)/16:1(11Z)/16:1(11Z)/16:1(9Z)) (SMP0009206, PW010064)